Prokaryote_Universal (emmamglass/reconstructor): stephacidin A biosynthesis
Organism: an organism or community that the file does not name
5 reactions.
The model file names no subsystems; reactions are grouped by the subsystem or pathway that their identifiers have in BiGG, VMH, KEGG or MetaCyc, so a group may be only a fragment of its pathway.

- DMAPP + (3S,8aS)-3-(1H-indol-3-ylmethyl)hexahydropyrrolo[1,2-a]pyrazine-1,4-dione → PPi + H+ + (3S,8aS)-3-{[2-(2-methylbut-3-en-2-yl)-1H-indol-3-yl]methyl}hexahydropyrrolo[1,2-a]pyrazine-1,4-dione in the cytosol. dimethylallyl-diphosphate:brevianamide-F tert-dimethylallyl-C-2-transferase (EC 2.5.1.109), no gene assigned.
- O2 + H+ + NADH-P-OR-NOP + (3S,8aS)-3-{[2-(2-methylbut-3-en-2-yl)-1H-indol-3-yl]methyl}hexahydropyrrolo[1,2-a]pyrazine-1,4-dione ⇌ H2O + NAD(P)+ + 6-hydroxy-deoxybrevianamide E in the cytosol. deoxybrevianamide E hydroxylase, no gene assigned.
- DMAPP + 6-hydroxy-deoxybrevianamide E → PPi + H+ + (3S,8aS)-3-{[6-hydroxy-2-(2-methylbut-3-en-2-yl)-7-(3-methylbut-2-en-1-yl)-1H-indol-3-yl]methyl}hexahydropyrrolo[1,2-a]pyrazine-1,4-dione in the cytosol. rxn45390_c, no gene assigned.
- (3S,8aS)-3-{[6-hydroxy-2-(2-methylbut-3-en-2-yl)-7-(3-methylbut-2-en-1-yl)-1H-indol-3-yl]methyl}hexahydropyrrolo[1,2-a]pyrazine-1,4-dione ⇌ 2 H+ + notoamide T in the cytosol. rxn42609_c, no gene assigned.
- notoamide T ⇌ 2 H+ + (+)-stephacidin A in the cytosol. rxn42598_c, no gene assigned.